AOryzifermentans (Anna-cell/mimeco): oleate biosynthesis II (animals and fungi)
Organism: an organism or community that the file does not name
14 reactions.

1. Palmitoyl-CoA hydrolase, EC 3.1.2.2
   H2O + Palmitoyl-CoA => H+ + CoA + Palmitate  (cytosol)
   KEGG R01274; MetaNetX MNXR99131

2. decanoyl-CoA hydrolase, EC 3.1.2.2
   H2O + Decanoyl-CoA => H+ + CoA + Decanoate  (cytosol)
   MetaNetX MNXR122908

3. lauroyl-CoA hydrolase, EC 3.1.2.2
   H2O + Lauroyl-CoA => H+ + CoA + ddca  (cytosol)
   MetaNetX MNXR122907

4. myristoyl-CoA hydrolase, EC 3.1.2.2
   H2O + Myristoyl-CoA => H+ + CoA + Myristic acid  (cytosol)
   MetaNetX MNXR122906

5. Stearoyl-CoA hydrolase, EC 3.1.2.2
   H2O + strcoa => H+ + CoA + ocdca  (cytosol)
   KEGG R08174; MetaNetX MNXR99133

6. Icosanoyl-CoA hydrolase, EC 3.1.2.2
   H2O + Icosanoyl-CoA => 2 H+ + CoA + Arachidic acid  (cytosol)
   KEGG R08175; MetaNetX MNXR111749

7. Oleoyl-CoA hydrolase, EC 3.1.2.2
   H2O + Oleoyl-CoA => H+ + CoA + Oleate  (cytosol)
   KEGG R08176; MetaNetX MNXR111750

8. Linoleoyl-CoA hydrolase, EC 3.1.2.2
   H2O + Linoleoyl-CoA => 2 H+ + CoA + Linoleate  (cytosol)
   KEGG R08177; MetaNetX MNXR99136

9. rxn11713, EC 3.1.2.2
   H2O + alpha-Linolenoyl-CoA => 2 H+ + CoA + Linolenate  (cytosol)
   KEGG R08178; MetaNetX MNXR99138

10. rxn11714, EC 3.1.2.2
   H2O + (5Z,8Z,11Z,14Z,17Z)-Icosapentaenoyl-CoA => 2 H+ + CoA + Eicosapentaenoic acid  (cytosol)
   KEGG R08179; MetaNetX MNXR111751

11. rxn11715, EC 3.1.2.2
   H2O + (4Z,7Z,10Z,13Z,16Z,19Z)-Docosahexaenoyl-CoA => 2 H+ + CoA + Docosahexaenoic acid  (cytosol)
   KEGG R08180; MetaNetX MNXR111752

12. rxn11716, EC 3.1.2.2
   H2O + gamma-Linolenoyl-CoA => 2 H+ + CoA + Gamolenic acid  (cytosol)
   KEGG R08181; MetaNetX MNXR111753

13. rxn11717, EC 3.1.2.2
   H2O + 8,11,14-Icosatrienoyl-CoA => 2 H+ + CoA + 8,11,14-Icosatrienoate  (cytosol)
   KEGG R08182; MetaNetX MNXR111754

14. rxn11718, EC 3.1.2.2
   H2O + Arachidonyl-CoA => 2 H+ + CoA + Arachidonate  (cytosol)
   KEGG R08183; MetaNetX MNXR111755